Murein Recycling in Escherichia coli (genome 562.11345)
Subsystem of BiGGr 562_11345, a genome-scale metabolic model of Escherichia coli (genome 562.11345). It holds 5 reactions and 5 genes.
The model file names no subsystems; reactions are grouped by the subsystem or pathway that their identifiers have in BiGG, VMH, KEGG or MetaCyc, so a group may be only a fragment of its pathway.

reaction | equation | compartment | EC | gene rule | PMID
N-acetylglucosamine kinase | N-acetyl-D-glucosamine + ATP(4-) => N-acetyl-D-glucosamine 6-phosphate(2-) + ADP(3-) + hydron | cytosol | 2.7.1.59 | ECHADIGB_04022 | -
L-alanyl-gamma-glutamate epimerase | L-alanyl-D-glutamate(1-) <=> L-alanyl-L-glutamate(1-) | cytosol | 5.1.1.20 | ECHADIGB_03584 | -
L-alanyl-gamma-L-glutamate peptidase | L-alanyl-L-glutamate(1-) + H2O => L-alanine + L-glutamate(1-) | cytosol | 3.4.13.18 | ECHADIGB_05247 | -
1,6-anhydrous-N-Acetylmuramate kinase | 1,6-anhydro-N-acetyl-beta-muramate + ATP(4-) + H2O => N-acetyl-beta-muramate 6-phosphate + ADP(3-) + hydron | cytosol | - | ECHADIGB_03369 | -
D-alanine-D-alanine dipeptidase | D-alanyl-D-alanine zwitterion + H2O => 2 D-alanine | cytosol | 3.4.13.22 | ECHADIGB_03710 | -

Genes: ECHADIGB_04022, ECHADIGB_03584, ECHADIGB_05247, ECHADIGB_03369, ECHADIGB_03710